One subsystem of Pseudomonas putida KT2440 (brsynth/rptools), a genome-scale metabolic model of Pseudomonas putida KT2440: 4 reactions and 5 genes.

1. R432859D4, EC 3.1.3.5
   GMP + H2O -> guanosine + phosphate  (periplasmic space)
   Genes: Q88N04_PSEPK

2. R86A29F14, EC 3.2.2.1
   H2O + xanthosine -> xanthine + D-ribose  (cytoplasm)
   Genes: Q88K32_PSEPK

3. RC632F7CC, EC 1.17.1.4
   xanthine + H2O + NAD(+) -> H(+) + NADH + urate  (cytoplasm)
   Genes: Q88F20_PSEPK and Q88F21_PSEPK

4. RA22B3905, EC 3.1.3.5
   GMP + H2O -> guanosine + phosphate  (cytoplasm)
   Genes: SURE_PSEPK

Subsystem: metacyc:guanosine nucleotides degradation I